RBA model of TFA model of The Consensus Genome-Scale Metabolic Model of Yeast (SchubertP/DeleteriousGenes): Reactions with no subsystem (part 14 of 103)
Organism: Saccharomyces cerevisiae S288C
8844 reactions and 1384 genes.

- ∆rG' for R_r_4370 ⇌ ∆rG' forward coupling for R_r_4370 in the cytoplasm. transformed Gibbs energy of reaction for r_4370, no gene assigned.
- 1000 flux forward coupling for R_r_4371 → 1000 ∆rG' forward coupling for R_r_4371 in the cytoplasm. forward use variable for r_4371, no gene assigned.
- 1000 flux forward coupling for R_r_4372 → 1000 ∆rG' forward coupling for R_r_4372 in the cytoplasm. forward use variable for r_4372, no gene assigned.
- ∆rG' for R_r_4372 ⇌ ∆rG' forward coupling for R_r_4372 in the cytoplasm. transformed Gibbs energy of reaction for r_4372, no gene assigned.
- 1000 flux forward coupling for R_r_4373 → 1000 ∆rG' forward coupling for R_r_4373 in the cytoplasm. forward use variable for r_4373, no gene assigned.
- 1000 flux forward coupling for R_r_4378 → 1000 ∆rG' forward coupling for R_r_4378 in the cytoplasm. forward use variable for r_4378, no gene assigned.
- ∆rG' for R_r_4378 ⇌ ∆rG' forward coupling for R_r_4378 in the cytoplasm. transformed Gibbs energy of reaction for r_4378, no gene assigned.
- 1000 flux forward coupling for R_r_4385 → 1000 ∆rG' forward coupling for R_r_4385 in the cytoplasm. forward use variable for r_4385, no gene assigned.
- 1000 flux forward coupling for R_r_4388 → 1000 ∆rG' forward coupling for R_r_4388 in the cytoplasm. forward use variable for r_4388, no gene assigned.
- ∆rG' for R_r_4388 ⇌ ∆rG' forward coupling for R_r_4388 in the cytoplasm. transformed Gibbs energy of reaction for r_4388, no gene assigned.
- 1000 flux forward coupling for R_r_4389 → 1000 ∆rG' forward coupling for R_r_4389 in the cytoplasm. forward use variable for r_4389, no gene assigned.
- 1000 flux forward coupling for R_r_4398 → 1000 ∆rG' forward coupling for R_r_4398 in the cytoplasm. forward use variable for r_4398, no gene assigned.
- 1000 flux forward coupling for R_r_4414 → 1000 ∆rG' forward coupling for R_r_4414 in the cytoplasm. forward use variable for r_4414, no gene assigned.
- ∆rG' for R_r_4414 ⇌ ∆rG' forward coupling for R_r_4414 in the cytoplasm. transformed Gibbs energy of reaction for r_4414, no gene assigned.
- 1000 flux forward coupling for R_r_4415 → 1000 ∆rG' forward coupling for R_r_4415 in the cytoplasm. forward use variable for r_4415, no gene assigned.
- ∆rG' for R_r_4415 ⇌ ∆rG' forward coupling for R_r_4415 in the cytoplasm. transformed Gibbs energy of reaction for r_4415, no gene assigned.
- 1000 flux forward coupling for R_r_4419 → 1000 ∆rG' forward coupling for R_r_4419 in the cytoplasm. forward use variable for r_4419, no gene assigned.
- 1000 flux reverse coupling for R_r_4420 → 1000 ∆rG' reverse coupling for R_r_4420 + simultaneous use for R_r_4420 in the cytoplasm. reverse use variable for r_4420, no gene assigned.
- ∆rG' for R_r_4420 + ∆rG' reverse coupling for R_r_4420 ⇌ ∆rG' forward coupling for R_r_4420 in the cytoplasm. transformed Gibbs energy of reaction for r_4420, no gene assigned.
- 1000 flux forward coupling for R_r_4420 → 1000 ∆rG' forward coupling for R_r_4420 + simultaneous use for R_r_4420 in the cytoplasm. forward use variable for r_4420, no gene assigned.
- 1000 flux reverse coupling for R_r_4423 → 1000 ∆rG' reverse coupling for R_r_4423 + simultaneous use for R_r_4423 in the cytoplasm. reverse use variable for r_4423, no gene assigned.
- ∆rG' for R_r_4423 + ∆rG' reverse coupling for R_r_4423 ⇌ ∆rG' forward coupling for R_r_4423 in the cytoplasm. transformed Gibbs energy of reaction for r_4423, no gene assigned.
- 1000 flux forward coupling for R_r_4423 → 1000 ∆rG' forward coupling for R_r_4423 + simultaneous use for R_r_4423 in the cytoplasm. forward use variable for r_4423, no gene assigned.
- 1000 flux forward coupling for R_r_4424 → 1000 ∆rG' forward coupling for R_r_4424 in the cytoplasm. forward use variable for r_4424, no gene assigned.
- 1000 flux reverse coupling for R_r_4425 → 1000 ∆rG' reverse coupling for R_r_4425 + simultaneous use for R_r_4425 in the cytoplasm. reverse use variable for r_4425, no gene assigned.
- ∆rG' for R_r_4425 + ∆rG' reverse coupling for R_r_4425 ⇌ ∆rG' forward coupling for R_r_4425 in the cytoplasm. transformed Gibbs energy of reaction for r_4425, no gene assigned.
- 1000 flux forward coupling for R_r_4425 → 1000 ∆rG' forward coupling for R_r_4425 + simultaneous use for R_r_4425 in the cytoplasm. forward use variable for r_4425, no gene assigned.
- 1000 flux reverse coupling for R_r_4426 → 1000 ∆rG' reverse coupling for R_r_4426 + simultaneous use for R_r_4426 in the cytoplasm. reverse use variable for r_4426, no gene assigned.
- ∆rG' for R_r_4426 + ∆rG' reverse coupling for R_r_4426 ⇌ ∆rG' forward coupling for R_r_4426 in the cytoplasm. transformed Gibbs energy of reaction for r_4426, no gene assigned.
- 1000 flux forward coupling for R_r_4426 → 1000 ∆rG' forward coupling for R_r_4426 + simultaneous use for R_r_4426 in the cytoplasm. forward use variable for r_4426, no gene assigned.
- 1000 flux forward coupling for R_r_4429 → 1000 ∆rG' forward coupling for R_r_4429 in the cytoplasm. forward use variable for r_4429, no gene assigned.
- 1000 flux reverse coupling for R_r_4430 → 1000 ∆rG' reverse coupling for R_r_4430 + simultaneous use for R_r_4430 in the cytoplasm. reverse use variable for r_4430, no gene assigned.
- ∆rG' for R_r_4430 + ∆rG' reverse coupling for R_r_4430 ⇌ ∆rG' forward coupling for R_r_4430 in the cytoplasm. transformed Gibbs energy of reaction for r_4430, no gene assigned.
- 1000 flux forward coupling for R_r_4430 → 1000 ∆rG' forward coupling for R_r_4430 + simultaneous use for R_r_4430 in the cytoplasm. forward use variable for r_4430, no gene assigned.
- 1000 flux forward coupling for R_r_4435 → 1000 ∆rG' forward coupling for R_r_4435 in the cytoplasm. forward use variable for r_4435, no gene assigned.
- ∆rG' for R_r_4435 ⇌ ∆rG' forward coupling for R_r_4435 in the cytoplasm. transformed Gibbs energy of reaction for r_4435, no gene assigned.
- 1000 flux forward coupling for R_r_4457 → 1000 ∆rG' forward coupling for R_r_4457 in the cytoplasm. forward use variable for r_4457, no gene assigned.
- 1000 flux forward coupling for R_r_4465 → 1000 ∆rG' forward coupling for R_r_4465 in the cytoplasm. forward use variable for r_4465, no gene assigned.
- 1000 flux forward coupling for R_r_4471 → 1000 ∆rG' forward coupling for R_r_4471 in the cytoplasm. forward use variable for r_4471, no gene assigned.
- 1000 flux reverse coupling for R_r_4472 → 1000 ∆rG' reverse coupling for R_r_4472 + simultaneous use for R_r_4472 in the cytoplasm. reverse use variable for r_4472, no gene assigned.
- ∆rG' for R_r_4472 + ∆rG' reverse coupling for R_r_4472 ⇌ ∆rG' forward coupling for R_r_4472 in the cytoplasm. transformed Gibbs energy of reaction for r_4472, no gene assigned.
- 1000 flux forward coupling for R_r_4472 → 1000 ∆rG' forward coupling for R_r_4472 + simultaneous use for R_r_4472 in the cytoplasm. forward use variable for r_4472, no gene assigned.
- 1000 flux forward coupling for R_r_4480 → 1000 ∆rG' forward coupling for R_r_4480 in the cytoplasm. forward use variable for r_4480, no gene assigned.
- 1000 flux reverse coupling for R_r_4482 → 1000 ∆rG' reverse coupling for R_r_4482 + simultaneous use for R_r_4482 in the cytoplasm. reverse use variable for r_4482, no gene assigned.
- ∆rG' for R_r_4482 + ∆rG' reverse coupling for R_r_4482 ⇌ ∆rG' forward coupling for R_r_4482 in the cytoplasm. transformed Gibbs energy of reaction for r_4482, no gene assigned.
- 1000 flux forward coupling for R_r_4482 → 1000 ∆rG' forward coupling for R_r_4482 + simultaneous use for R_r_4482 in the cytoplasm. forward use variable for r_4482, no gene assigned.
- 1000 flux forward coupling for R_r_4491 → 1000 ∆rG' forward coupling for R_r_4491 in the cytoplasm. forward use variable for r_4491, no gene assigned.
- ∆rG' for R_r_4491 ⇌ ∆rG' forward coupling for R_r_4491 in the cytoplasm. transformed Gibbs energy of reaction for r_4491, no gene assigned.
- 1000 flux forward coupling for R_r_4495 → 1000 ∆rG' forward coupling for R_r_4495 in the cytoplasm. forward use variable for r_4495, no gene assigned.
- ∆rG' for R_r_4495 ⇌ ∆rG' forward coupling for R_r_4495 in the cytoplasm. transformed Gibbs energy of reaction for r_4495, no gene assigned.
- 1000 flux forward coupling for R_r_4567 → 1000 ∆rG' forward coupling for R_r_4567 in the cytoplasm. forward use variable for r_4567, no gene assigned.
- ∆rG' for R_r_4567 ⇌ ∆rG' forward coupling for R_r_4567 in the cytoplasm. transformed Gibbs energy of reaction for r_4567, no gene assigned.
- 1000 flux forward coupling for R_r_4569 → 1000 ∆rG' forward coupling for R_r_4569 in the cytoplasm. forward use variable for r_4569, no gene assigned.
- ∆rG' for R_r_4569 ⇌ ∆rG' forward coupling for R_r_4569 in the cytoplasm. transformed Gibbs energy of reaction for r_4569, no gene assigned.
- 1000 flux reverse coupling for R_r_4570 → 1000 ∆rG' reverse coupling for R_r_4570 + simultaneous use for R_r_4570 in the cytoplasm. reverse use variable for r_4570, no gene assigned.
- ∆rG' for R_r_4570 + ∆rG' reverse coupling for R_r_4570 ⇌ ∆rG' forward coupling for R_r_4570 in the cytoplasm. transformed Gibbs energy of reaction for r_4570, no gene assigned.
- 1000 flux forward coupling for R_r_4570 → 1000 ∆rG' forward coupling for R_r_4570 + simultaneous use for R_r_4570 in the cytoplasm. forward use variable for r_4570, no gene assigned.
- 1000 flux reverse coupling for R_r_4571 → 1000 ∆rG' reverse coupling for R_r_4571 + simultaneous use for R_r_4571 in the cytoplasm. reverse use variable for r_4571, no gene assigned.
- ∆rG' for R_r_4571 + ∆rG' reverse coupling for R_r_4571 ⇌ ∆rG' forward coupling for R_r_4571 in the cytoplasm. transformed Gibbs energy of reaction for r_4571, no gene assigned.
- 1000 flux forward coupling for R_r_4571 → 1000 ∆rG' forward coupling for R_r_4571 + simultaneous use for R_r_4571 in the cytoplasm. forward use variable for r_4571, no gene assigned.
- 1000 flux reverse coupling for R_r_4572 → 1000 ∆rG' reverse coupling for R_r_4572 + simultaneous use for R_r_4572 in the cytoplasm. reverse use variable for r_4572, no gene assigned.
- ∆rG' for R_r_4572 + ∆rG' reverse coupling for R_r_4572 ⇌ ∆rG' forward coupling for R_r_4572 in the cytoplasm. transformed Gibbs energy of reaction for r_4572, no gene assigned.
- 1000 flux forward coupling for R_r_4572 → 1000 ∆rG' forward coupling for R_r_4572 + simultaneous use for R_r_4572 in the cytoplasm. forward use variable for r_4572, no gene assigned.
- 1000 flux forward coupling for R_r_4574 → 1000 ∆rG' forward coupling for R_r_4574 in the cytoplasm. forward use variable for r_4574, no gene assigned.
- ∆rG' for R_r_4574 ⇌ ∆rG' forward coupling for R_r_4574 in the cytoplasm. transformed Gibbs energy of reaction for r_4574, no gene assigned.
- 1000 flux forward coupling for R_r_4575 → 1000 ∆rG' forward coupling for R_r_4575 in the cytoplasm. forward use variable for r_4575, no gene assigned.
- ∆rG' for R_r_4575 ⇌ ∆rG' forward coupling for R_r_4575 in the cytoplasm. transformed Gibbs energy of reaction for r_4575, no gene assigned.
- 1000 flux forward coupling for R_r_4586 → 1000 ∆rG' forward coupling for R_r_4586 in the cytoplasm. forward use variable for r_4586, no gene assigned.
- ∆rG' for R_r_4586 ⇌ ∆rG' forward coupling for R_r_4586 in the cytoplasm. transformed Gibbs energy of reaction for r_4586, no gene assigned.
- 1000 flux reverse coupling for R_r_4601 → 1000 ∆rG' reverse coupling for R_r_4601 + simultaneous use for R_r_4601 in the cytoplasm. reverse use variable for r_4601, no gene assigned.
- ∆rG' for R_r_4601 + ∆rG' reverse coupling for R_r_4601 ⇌ ∆rG' forward coupling for R_r_4601 in the cytoplasm. transformed Gibbs energy of reaction for r_4601, no gene assigned.
- 1000 flux forward coupling for R_r_4601 → 1000 ∆rG' forward coupling for R_r_4601 + simultaneous use for R_r_4601 in the cytoplasm. forward use variable for r_4601, no gene assigned.
- 1000 flux reverse coupling for R_r_4605 → 1000 ∆rG' reverse coupling for R_r_4605 + simultaneous use for R_r_4605 in the cytoplasm. reverse use variable for r_4605, no gene assigned.
- ∆rG' for R_r_4605 + ∆rG' reverse coupling for R_r_4605 ⇌ ∆rG' forward coupling for R_r_4605 in the cytoplasm. transformed Gibbs energy of reaction for r_4605, no gene assigned.
- 1000 flux forward coupling for R_r_4605 → 1000 ∆rG' forward coupling for R_r_4605 + simultaneous use for R_r_4605 in the cytoplasm. forward use variable for r_4605, no gene assigned.
- 1000 flux reverse coupling for R_r_4606 → 1000 ∆rG' reverse coupling for R_r_4606 + simultaneous use for R_r_4606 in the cytoplasm. reverse use variable for r_4606, no gene assigned.
- ∆rG' for R_r_4606 + ∆rG' reverse coupling for R_r_4606 ⇌ ∆rG' forward coupling for R_r_4606 in the cytoplasm. transformed Gibbs energy of reaction for r_4606, no gene assigned.
- 1000 flux forward coupling for R_r_4606 → 1000 ∆rG' forward coupling for R_r_4606 + simultaneous use for R_r_4606 in the cytoplasm. forward use variable for r_4606, no gene assigned.
- 1000 flux reverse coupling for R_r_4619 → 1000 ∆rG' reverse coupling for R_r_4619 + simultaneous use for R_r_4619 in the cytoplasm. reverse use variable for r_4619, no gene assigned.
- ∆rG' for R_r_4619 + ∆rG' reverse coupling for R_r_4619 ⇌ ∆rG' forward coupling for R_r_4619 in the cytoplasm. transformed Gibbs energy of reaction for r_4619, no gene assigned.
- 1000 flux forward coupling for R_r_4619 → 1000 ∆rG' forward coupling for R_r_4619 + simultaneous use for R_r_4619 in the cytoplasm. forward use variable for r_4619, no gene assigned.
- 1000 flux reverse coupling for R_r_4623 → 1000 ∆rG' reverse coupling for R_r_4623 + simultaneous use for R_r_4623 in the cytoplasm. reverse use variable for r_4623, no gene assigned.
- ∆rG' for R_r_4623 + ∆rG' reverse coupling for R_r_4623 ⇌ ∆rG' forward coupling for R_r_4623 in the cytoplasm. transformed Gibbs energy of reaction for r_4623, no gene assigned.
- 1000 flux forward coupling for R_r_4623 → 1000 ∆rG' forward coupling for R_r_4623 + simultaneous use for R_r_4623 in the cytoplasm. forward use variable for r_4623, no gene assigned.
- 1000 flux reverse coupling for R_r_4624 → 1000 ∆rG' reverse coupling for R_r_4624 + simultaneous use for R_r_4624 in the cytoplasm. reverse use variable for r_4624, no gene assigned.
- ∆rG' for R_r_4624 + ∆rG' reverse coupling for R_r_4624 ⇌ ∆rG' forward coupling for R_r_4624 in the cytoplasm. transformed Gibbs energy of reaction for r_4624, no gene assigned.
- 1000 flux forward coupling for R_r_4624 → 1000 ∆rG' forward coupling for R_r_4624 + simultaneous use for R_r_4624 in the cytoplasm. forward use variable for r_4624, no gene assigned.
- 1000 flux reverse coupling for R_r_4630 → 1000 ∆rG' reverse coupling for R_r_4630 + simultaneous use for R_r_4630 in the cytoplasm. reverse use variable for r_4630, no gene assigned.
- ∆rG' for R_r_4630 + ∆rG' reverse coupling for R_r_4630 ⇌ ∆rG' forward coupling for R_r_4630 in the cytoplasm. transformed Gibbs energy of reaction for r_4630, no gene assigned.
- 1000 flux forward coupling for R_r_4630 → 1000 ∆rG' forward coupling for R_r_4630 + simultaneous use for R_r_4630 in the cytoplasm. forward use variable for r_4630, no gene assigned.
- 1000 flux forward coupling for R_r_4649 → 1000 ∆rG' forward coupling for R_r_4649 in the cytoplasm. forward use variable for r_4649, no gene assigned.
- ∆rG' for R_r_4649 ⇌ ∆rG' forward coupling for R_r_4649 in the cytoplasm. transformed Gibbs energy of reaction for r_4649, no gene assigned.
- 1000 flux forward coupling for R_r_4651 → 1000 ∆rG' forward coupling for R_r_4651 in the cytoplasm. forward use variable for r_4651, no gene assigned.
- ∆rG' for R_r_4651 ⇌ ∆rG' forward coupling for R_r_4651 in the cytoplasm. transformed Gibbs energy of reaction for r_4651, no gene assigned.
- 1000 flux forward coupling for R_r_4652 → 1000 ∆rG' forward coupling for R_r_4652 in the cytoplasm. forward use variable for r_4652, no gene assigned.
- ∆rG' for R_r_4652 ⇌ ∆rG' forward coupling for R_r_4652 in the cytoplasm. transformed Gibbs energy of reaction for r_4652, no gene assigned.
- 1000 flux forward coupling for R_r_4653 → 1000 ∆rG' forward coupling for R_r_4653 in the cytoplasm. forward use variable for r_4653, no gene assigned.
- ∆rG' for R_r_4653 ⇌ ∆rG' forward coupling for R_r_4653 in the cytoplasm. transformed Gibbs energy of reaction for r_4653, no gene assigned.
- 1000 flux forward coupling for R_r_4654 → 1000 ∆rG' forward coupling for R_r_4654 in the cytoplasm. forward use variable for r_4654, no gene assigned.
- ∆rG' for R_r_4654 ⇌ ∆rG' forward coupling for R_r_4654 in the cytoplasm. transformed Gibbs energy of reaction for r_4654, no gene assigned.
- 1000 flux forward coupling for R_r_4669 → 1000 ∆rG' forward coupling for R_r_4669 in the cytoplasm. forward use variable for r_4669, no gene assigned.
- ∆rG' for R_r_4669 ⇌ ∆rG' forward coupling for R_r_4669 in the cytoplasm. transformed Gibbs energy of reaction for r_4669, no gene assigned.
- 1000 flux forward coupling for R_r_4670 → 1000 ∆rG' forward coupling for R_r_4670 in the cytoplasm. forward use variable for r_4670, no gene assigned.
- ∆rG' for R_r_4670 ⇌ ∆rG' forward coupling for R_r_4670 in the cytoplasm. transformed Gibbs energy of reaction for r_4670, no gene assigned.
- 1000 flux forward coupling for R_r_4671 → 1000 ∆rG' forward coupling for R_r_4671 in the cytoplasm. forward use variable for r_4671, no gene assigned.
- ∆rG' for R_r_4671 ⇌ ∆rG' forward coupling for R_r_4671 in the cytoplasm. transformed Gibbs energy of reaction for r_4671, no gene assigned.
- 1000 flux forward coupling for R_r_4672 → 1000 ∆rG' forward coupling for R_r_4672 in the cytoplasm. forward use variable for r_4672, no gene assigned.
- ∆rG' for R_r_4672 ⇌ ∆rG' forward coupling for R_r_4672 in the cytoplasm. transformed Gibbs energy of reaction for r_4672, no gene assigned.
- 1000 flux reverse coupling for R_r_4678 → 1000 ∆rG' reverse coupling for R_r_4678 + simultaneous use for R_r_4678 in the cytoplasm. reverse use variable for r_4678, no gene assigned.
- ∆rG' for R_r_4678 + ∆rG' reverse coupling for R_r_4678 ⇌ ∆rG' forward coupling for R_r_4678 in the cytoplasm. transformed Gibbs energy of reaction for r_4678, no gene assigned.
- 1000 flux forward coupling for R_r_4678 → 1000 ∆rG' forward coupling for R_r_4678 + simultaneous use for R_r_4678 in the cytoplasm. forward use variable for r_4678, no gene assigned.
- 1000 flux reverse coupling for R_r_4679 → 1000 ∆rG' reverse coupling for R_r_4679 + simultaneous use for R_r_4679 in the cytoplasm. reverse use variable for r_4679, no gene assigned.
- ∆rG' for R_r_4679 + ∆rG' reverse coupling for R_r_4679 ⇌ ∆rG' forward coupling for R_r_4679 in the cytoplasm. transformed Gibbs energy of reaction for r_4679, no gene assigned.
- 1000 flux forward coupling for R_r_4679 → 1000 ∆rG' forward coupling for R_r_4679 + simultaneous use for R_r_4679 in the cytoplasm. forward use variable for r_4679, no gene assigned.
- 1000 flux reverse coupling for R_r_4717 → 1000 ∆rG' reverse coupling for R_r_4717 + simultaneous use for R_r_4717 in the cytoplasm. reverse use variable for r_4717, no gene assigned.
- ∆rG' for R_r_4717 + ∆rG' reverse coupling for R_r_4717 ⇌ ∆rG' forward coupling for R_r_4717 in the cytoplasm. transformed Gibbs energy of reaction for r_4717, no gene assigned.
- 1000 flux forward coupling for R_r_4717 → 1000 ∆rG' forward coupling for R_r_4717 + simultaneous use for R_r_4717 in the cytoplasm. forward use variable for r_4717, no gene assigned.
- 1000 flux reverse coupling for R_r_4719 → 1000 ∆rG' reverse coupling for R_r_4719 + simultaneous use for R_r_4719 in the cytoplasm. reverse use variable for r_4719, no gene assigned.
- ∆rG' for R_r_4719 + ∆rG' reverse coupling for R_r_4719 ⇌ ∆rG' forward coupling for R_r_4719 in the cytoplasm. transformed Gibbs energy of reaction for r_4719, no gene assigned.
- 1000 flux forward coupling for R_r_4719 → 1000 ∆rG' forward coupling for R_r_4719 + simultaneous use for R_r_4719 in the cytoplasm. forward use variable for r_4719, no gene assigned.
- 1000 flux forward coupling for R_r_4747 → 1000 ∆rG' forward coupling for R_r_4747 in the cytoplasm. forward use variable for r_4747, no gene assigned.
- ∆rG' for R_r_4747 ⇌ ∆rG' forward coupling for R_r_4747 in the cytoplasm. transformed Gibbs energy of reaction for r_4747, no gene assigned.
- 1000 flux forward coupling for R_r_4748 → 1000 ∆rG' forward coupling for R_r_4748 in the cytoplasm. forward use variable for r_4748, no gene assigned.
- ∆rG' for R_r_4748 ⇌ ∆rG' forward coupling for R_r_4748 in the cytoplasm. transformed Gibbs energy of reaction for r_4748, no gene assigned.
- 1000 flux reverse coupling for R_r_4750 → 1000 ∆rG' reverse coupling for R_r_4750 + simultaneous use for R_r_4750 in the cytoplasm. reverse use variable for r_4750, no gene assigned.
- ∆rG' for R_r_4750 + ∆rG' reverse coupling for R_r_4750 ⇌ ∆rG' forward coupling for R_r_4750 in the cytoplasm. transformed Gibbs energy of reaction for r_4750, no gene assigned.
- 1000 flux forward coupling for R_r_4750 → 1000 ∆rG' forward coupling for R_r_4750 + simultaneous use for R_r_4750 in the cytoplasm. forward use variable for r_4750, no gene assigned.
- 1000 flux forward coupling for R_r_4751 → 1000 ∆rG' forward coupling for R_r_4751 in the cytoplasm. forward use variable for r_4751, no gene assigned.
- ∆rG' for R_r_4751 ⇌ ∆rG' forward coupling for R_r_4751 in the cytoplasm. transformed Gibbs energy of reaction for r_4751, no gene assigned.
- 1000 flux forward coupling for R_r_4755 → 1000 ∆rG' forward coupling for R_r_4755 in the cytoplasm. forward use variable for r_4755, no gene assigned.
- ∆rG' for R_r_4755 ⇌ ∆rG' forward coupling for R_r_4755 in the cytoplasm. transformed Gibbs energy of reaction for r_4755, no gene assigned.
- 1000 flux forward coupling for R_r_4756 → 1000 ∆rG' forward coupling for R_r_4756 in the cytoplasm. forward use variable for r_4756, no gene assigned.
- ∆rG' for R_r_4756 ⇌ ∆rG' forward coupling for R_r_4756 in the cytoplasm. transformed Gibbs energy of reaction for r_4756, no gene assigned.
- 1000 flux reverse coupling for R_r_4757 → 1000 ∆rG' reverse coupling for R_r_4757 + simultaneous use for R_r_4757 in the cytoplasm. reverse use variable for r_4757, no gene assigned.
- ∆rG' for R_r_4757 + ∆rG' reverse coupling for R_r_4757 ⇌ ∆rG' forward coupling for R_r_4757 in the cytoplasm. transformed Gibbs energy of reaction for r_4757, no gene assigned.
- 1000 flux forward coupling for R_r_4757 → 1000 ∆rG' forward coupling for R_r_4757 + simultaneous use for R_r_4757 in the cytoplasm. forward use variable for r_4757, no gene assigned.
- 1000 flux reverse coupling for R_r_4758 → 1000 ∆rG' reverse coupling for R_r_4758 + simultaneous use for R_r_4758 in the cytoplasm. reverse use variable for r_4758, no gene assigned.
- ∆rG' for R_r_4758 + ∆rG' reverse coupling for R_r_4758 ⇌ ∆rG' forward coupling for R_r_4758 in the cytoplasm. transformed Gibbs energy of reaction for r_4758, no gene assigned.
- 1000 flux forward coupling for R_r_4758 → 1000 ∆rG' forward coupling for R_r_4758 + simultaneous use for R_r_4758 in the cytoplasm. forward use variable for r_4758, no gene assigned.
- 1000 flux forward coupling for R_r_4761 → 1000 ∆rG' forward coupling for R_r_4761 in the cytoplasm. forward use variable for r_4761, no gene assigned.
- ∆rG' for R_r_4761 ⇌ ∆rG' forward coupling for R_r_4761 in the cytoplasm. transformed Gibbs energy of reaction for r_4761, no gene assigned.
- 1000 flux reverse coupling for R_r_4762 → 1000 ∆rG' reverse coupling for R_r_4762 + simultaneous use for R_r_4762 in the cytoplasm. reverse use variable for r_4762, no gene assigned.
- ∆rG' for R_r_4762 + ∆rG' reverse coupling for R_r_4762 ⇌ ∆rG' forward coupling for R_r_4762 in the cytoplasm. transformed Gibbs energy of reaction for r_4762, no gene assigned.
- 1000 flux forward coupling for R_r_4762 → 1000 ∆rG' forward coupling for R_r_4762 + simultaneous use for R_r_4762 in the cytoplasm. forward use variable for r_4762, no gene assigned.
- 1000 flux forward coupling for R_r_4764 → 1000 ∆rG' forward coupling for R_r_4764 in the cytoplasm. forward use variable for r_4764, no gene assigned.
- 1000 flux forward coupling for R_r_4765 → 1000 ∆rG' forward coupling for R_r_4765 in the cytoplasm. forward use variable for r_4765, no gene assigned.
- ∆rG' for R_r_4765 ⇌ ∆rG' forward coupling for R_r_4765 in the cytoplasm. transformed Gibbs energy of reaction for r_4765, no gene assigned.
- 1000 flux forward coupling for R_r_4766 → 1000 ∆rG' forward coupling for R_r_4766 in the cytoplasm. forward use variable for r_4766, no gene assigned.
- ∆rG' for R_r_4766 ⇌ ∆rG' forward coupling for R_r_4766 in the cytoplasm. transformed Gibbs energy of reaction for r_4766, no gene assigned.
- 1000 flux forward coupling for R_r_4767 → 1000 ∆rG' forward coupling for R_r_4767 in the cytoplasm. forward use variable for r_4767, no gene assigned.
- ∆rG' for R_r_4767 ⇌ ∆rG' forward coupling for R_r_4767 in the cytoplasm. transformed Gibbs energy of reaction for r_4767, no gene assigned.
- 1000 flux forward coupling for R_r_4768 → 1000 ∆rG' forward coupling for R_r_4768 in the cytoplasm. forward use variable for r_4768, no gene assigned.
- ∆rG' for R_r_4768 ⇌ ∆rG' forward coupling for R_r_4768 in the cytoplasm. transformed Gibbs energy of reaction for r_4768, no gene assigned.
- 1000 flux forward coupling for R_r_4769 → 1000 ∆rG' forward coupling for R_r_4769 in the cytoplasm. forward use variable for r_4769, no gene assigned.
- 1000 flux reverse coupling for R_tx_23camp_e2c → 1000 ∆rG' reverse coupling for R_tx_23camp_e2c + simultaneous use for R_tx_23camp_e2c in the cytoplasm. reverse use variable for tx_23camp_e2c, no gene assigned.
- ∆rG' for R_tx_23camp_e2c + ∆rG' reverse coupling for R_tx_23camp_e2c ⇌ ∆rG' forward coupling for R_tx_23camp_e2c in the cytoplasm. transformed Gibbs energy of reaction for tx_23camp_e2c, no gene assigned.
- 1000 flux forward coupling for R_tx_23camp_e2c → 1000 ∆rG' forward coupling for R_tx_23camp_e2c + simultaneous use for R_tx_23camp_e2c in the cytoplasm. forward use variable for tx_23camp_e2c, no gene assigned.
- 1000 flux reverse coupling for R_tx_23cgmp_e2c → 1000 ∆rG' reverse coupling for R_tx_23cgmp_e2c + simultaneous use for R_tx_23cgmp_e2c in the cytoplasm. reverse use variable for tx_23cgmp_e2c, no gene assigned.
- ∆rG' for R_tx_23cgmp_e2c + ∆rG' reverse coupling for R_tx_23cgmp_e2c ⇌ ∆rG' forward coupling for R_tx_23cgmp_e2c in the cytoplasm. transformed Gibbs energy of reaction for tx_23cgmp_e2c, no gene assigned.
- 1000 flux forward coupling for R_tx_23cgmp_e2c → 1000 ∆rG' forward coupling for R_tx_23cgmp_e2c + simultaneous use for R_tx_23cgmp_e2c in the cytoplasm. forward use variable for tx_23cgmp_e2c, no gene assigned.
- 1000 flux reverse coupling for R_tx_3amp_e2c → 1000 ∆rG' reverse coupling for R_tx_3amp_e2c + simultaneous use for R_tx_3amp_e2c in the cytoplasm. reverse use variable for tx_3amp_e2c, no gene assigned.
- ∆rG' for R_tx_3amp_e2c + ∆rG' reverse coupling for R_tx_3amp_e2c ⇌ ∆rG' forward coupling for R_tx_3amp_e2c in the cytoplasm. transformed Gibbs energy of reaction for tx_3amp_e2c, no gene assigned.
- 1000 flux forward coupling for R_tx_3amp_e2c → 1000 ∆rG' forward coupling for R_tx_3amp_e2c + simultaneous use for R_tx_3amp_e2c in the cytoplasm. forward use variable for tx_3amp_e2c, no gene assigned.
- 1000 flux reverse coupling for R_tx_44mzym_e2c → 1000 ∆rG' reverse coupling for R_tx_44mzym_e2c + simultaneous use for R_tx_44mzym_e2c in the cytoplasm. reverse use variable for tx_44mzym_e2c, no gene assigned.
- ∆rG' for R_tx_44mzym_e2c + ∆rG' reverse coupling for R_tx_44mzym_e2c ⇌ ∆rG' forward coupling for R_tx_44mzym_e2c in the cytoplasm. transformed Gibbs energy of reaction for tx_44mzym_e2c, no gene assigned.
- 1000 flux forward coupling for R_tx_44mzym_e2c → 1000 ∆rG' forward coupling for R_tx_44mzym_e2c + simultaneous use for R_tx_44mzym_e2c in the cytoplasm. forward use variable for tx_44mzym_e2c, no gene assigned.
- 1000 flux reverse coupling for R_tx_4hoxpacd_c2e → 1000 ∆rG' reverse coupling for R_tx_4hoxpacd_c2e + simultaneous use for R_tx_4hoxpacd_c2e in the cytoplasm. reverse use variable for tx_4hoxpacd_c2e, no gene assigned.
- ∆rG' for R_tx_4hoxpacd_c2e + ∆rG' reverse coupling for R_tx_4hoxpacd_c2e ⇌ ∆rG' forward coupling for R_tx_4hoxpacd_c2e in the cytoplasm. transformed Gibbs energy of reaction for tx_4hoxpacd_c2e, no gene assigned.
- 1000 flux forward coupling for R_tx_4hoxpacd_c2e → 1000 ∆rG' forward coupling for R_tx_4hoxpacd_c2e + simultaneous use for R_tx_4hoxpacd_c2e in the cytoplasm. forward use variable for tx_4hoxpacd_c2e, no gene assigned.
- 1000 flux reverse coupling for R_tx_5fthf_e2c → 1000 ∆rG' reverse coupling for R_tx_5fthf_e2c + simultaneous use for R_tx_5fthf_e2c in the cytoplasm. reverse use variable for tx_5fthf_e2c, no gene assigned.
- ∆rG' for R_tx_5fthf_e2c + ∆rG' reverse coupling for R_tx_5fthf_e2c ⇌ ∆rG' forward coupling for R_tx_5fthf_e2c in the cytoplasm. transformed Gibbs energy of reaction for tx_5fthf_e2c, no gene assigned.
- 1000 flux forward coupling for R_tx_5fthf_e2c → 1000 ∆rG' forward coupling for R_tx_5fthf_e2c + simultaneous use for R_tx_5fthf_e2c in the cytoplasm. forward use variable for tx_5fthf_e2c, no gene assigned.
- 1000 flux reverse coupling for R_tx_ac_c2er → 1000 ∆rG' reverse coupling for R_tx_ac_c2er + simultaneous use for R_tx_ac_c2er in the cytoplasm. reverse use variable for tx_ac_c2er, no gene assigned.
- ∆rG' for R_tx_ac_c2er + ∆rG' reverse coupling for R_tx_ac_c2er ⇌ ∆rG' forward coupling for R_tx_ac_c2er in the cytoplasm. transformed Gibbs energy of reaction for tx_ac_c2er, no gene assigned.
- 1000 flux forward coupling for R_tx_ac_c2er → 1000 ∆rG' forward coupling for R_tx_ac_c2er + simultaneous use for R_tx_ac_c2er in the cytoplasm. forward use variable for tx_ac_c2er, no gene assigned.
- 1000 flux reverse coupling for R_tx_ac_c2n → 1000 ∆rG' reverse coupling for R_tx_ac_c2n + simultaneous use for R_tx_ac_c2n in the cytoplasm. reverse use variable for tx_ac_c2n, no gene assigned.
- ∆rG' for R_tx_ac_c2n + ∆rG' reverse coupling for R_tx_ac_c2n ⇌ ∆rG' forward coupling for R_tx_ac_c2n in the cytoplasm. transformed Gibbs energy of reaction for tx_ac_c2n, no gene assigned.
- 1000 flux forward coupling for R_tx_ac_c2n → 1000 ∆rG' forward coupling for R_tx_ac_c2n + simultaneous use for R_tx_ac_c2n in the cytoplasm. forward use variable for tx_ac_c2n, no gene assigned.
- 1000 flux reverse coupling for R_tx_acac_e2c → 1000 ∆rG' reverse coupling for R_tx_acac_e2c + simultaneous use for R_tx_acac_e2c in the cytoplasm. reverse use variable for tx_acac_e2c, no gene assigned.
- ∆rG' for R_tx_acac_e2c + ∆rG' reverse coupling for R_tx_acac_e2c ⇌ ∆rG' forward coupling for R_tx_acac_e2c in the cytoplasm. transformed Gibbs energy of reaction for tx_acac_e2c, no gene assigned.
- 1000 flux forward coupling for R_tx_acac_e2c → 1000 ∆rG' forward coupling for R_tx_acac_e2c + simultaneous use for R_tx_acac_e2c in the cytoplasm. forward use variable for tx_acac_e2c, no gene assigned.
- 1000 flux reverse coupling for R_tx_adp_c2ce → 1000 ∆rG' reverse coupling for R_tx_adp_c2ce + simultaneous use for R_tx_adp_c2ce in the cytoplasm. reverse use variable for tx_adp_c2ce, no gene assigned.
- ∆rG' for R_tx_adp_c2ce + ∆rG' reverse coupling for R_tx_adp_c2ce ⇌ ∆rG' forward coupling for R_tx_adp_c2ce in the cytoplasm. transformed Gibbs energy of reaction for tx_adp_c2ce, no gene assigned.
- 1000 flux forward coupling for R_tx_adp_c2ce → 1000 ∆rG' forward coupling for R_tx_adp_c2ce + simultaneous use for R_tx_adp_c2ce in the cytoplasm. forward use variable for tx_adp_c2ce, no gene assigned.
- 1000 flux reverse coupling for R_tx_adp_c2er → 1000 ∆rG' reverse coupling for R_tx_adp_c2er + simultaneous use for R_tx_adp_c2er in the cytoplasm. reverse use variable for tx_adp_c2er, no gene assigned.
- ∆rG' for R_tx_adp_c2er + ∆rG' reverse coupling for R_tx_adp_c2er ⇌ ∆rG' forward coupling for R_tx_adp_c2er in the cytoplasm. transformed Gibbs energy of reaction for tx_adp_c2er, no gene assigned.
- 1000 flux forward coupling for R_tx_adp_c2er → 1000 ∆rG' forward coupling for R_tx_adp_c2er + simultaneous use for R_tx_adp_c2er in the cytoplasm. forward use variable for tx_adp_c2er, no gene assigned.
- 1000 flux reverse coupling for R_tx_adp_c2gm → 1000 ∆rG' reverse coupling for R_tx_adp_c2gm + simultaneous use for R_tx_adp_c2gm in the cytoplasm. reverse use variable for tx_adp_c2gm, no gene assigned.
- ∆rG' for R_tx_adp_c2gm + ∆rG' reverse coupling for R_tx_adp_c2gm ⇌ ∆rG' forward coupling for R_tx_adp_c2gm in the cytoplasm. transformed Gibbs energy of reaction for tx_adp_c2gm, no gene assigned.
- 1000 flux forward coupling for R_tx_adp_c2gm → 1000 ∆rG' forward coupling for R_tx_adp_c2gm + simultaneous use for R_tx_adp_c2gm in the cytoplasm. forward use variable for tx_adp_c2gm, no gene assigned.
- 1000 flux reverse coupling for R_tx_adp_c2n → 1000 ∆rG' reverse coupling for R_tx_adp_c2n + simultaneous use for R_tx_adp_c2n in the cytoplasm. reverse use variable for tx_adp_c2n, no gene assigned.
- ∆rG' for R_tx_adp_c2n + ∆rG' reverse coupling for R_tx_adp_c2n ⇌ ∆rG' forward coupling for R_tx_adp_c2n in the cytoplasm. transformed Gibbs energy of reaction for tx_adp_c2n, no gene assigned.
- 1000 flux forward coupling for R_tx_adp_c2n → 1000 ∆rG' forward coupling for R_tx_adp_c2n + simultaneous use for R_tx_adp_c2n in the cytoplasm. forward use variable for tx_adp_c2n, no gene assigned.
- 1000 flux reverse coupling for R_tx_adp_c2vm → 1000 ∆rG' reverse coupling for R_tx_adp_c2vm + simultaneous use for R_tx_adp_c2vm in the cytoplasm. reverse use variable for tx_adp_c2vm, no gene assigned.
- ∆rG' for R_tx_adp_c2vm + ∆rG' reverse coupling for R_tx_adp_c2vm ⇌ ∆rG' forward coupling for R_tx_adp_c2vm in the cytoplasm. transformed Gibbs energy of reaction for tx_adp_c2vm, no gene assigned.
- 1000 flux forward coupling for R_tx_adp_c2vm → 1000 ∆rG' forward coupling for R_tx_adp_c2vm + simultaneous use for R_tx_adp_c2vm in the cytoplasm. forward use variable for tx_adp_c2vm, no gene assigned.
- 1000 flux reverse coupling for R_tx_ahcys_c2erm → 1000 ∆rG' reverse coupling for R_tx_ahcys_c2erm + simultaneous use for R_tx_ahcys_c2erm in the cytoplasm. reverse use variable for tx_ahcys_c2erm, no gene assigned.
- ∆rG' for R_tx_ahcys_c2erm + ∆rG' reverse coupling for R_tx_ahcys_c2erm ⇌ ∆rG' forward coupling for R_tx_ahcys_c2erm in the cytoplasm. transformed Gibbs energy of reaction for tx_ahcys_c2erm, no gene assigned.
- 1000 flux forward coupling for R_tx_ahcys_c2erm → 1000 ∆rG' forward coupling for R_tx_ahcys_c2erm + simultaneous use for R_tx_ahcys_c2erm in the cytoplasm. forward use variable for tx_ahcys_c2erm, no gene assigned.
- 1000 flux reverse coupling for R_tx_akg_c2n → 1000 ∆rG' reverse coupling for R_tx_akg_c2n + simultaneous use for R_tx_akg_c2n in the cytoplasm. reverse use variable for tx_akg_c2n, no gene assigned.
- ∆rG' for R_tx_akg_c2n + ∆rG' reverse coupling for R_tx_akg_c2n ⇌ ∆rG' forward coupling for R_tx_akg_c2n in the cytoplasm. transformed Gibbs energy of reaction for tx_akg_c2n, no gene assigned.
- 1000 flux forward coupling for R_tx_akg_c2n → 1000 ∆rG' forward coupling for R_tx_akg_c2n + simultaneous use for R_tx_akg_c2n in the cytoplasm. forward use variable for tx_akg_c2n, no gene assigned.
- 1000 flux reverse coupling for R_tx_akg_e2c → 1000 ∆rG' reverse coupling for R_tx_akg_e2c + simultaneous use for R_tx_akg_e2c in the cytoplasm. reverse use variable for tx_akg_e2c, no gene assigned.
- ∆rG' for R_tx_akg_e2c + ∆rG' reverse coupling for R_tx_akg_e2c ⇌ ∆rG' forward coupling for R_tx_akg_e2c in the cytoplasm. transformed Gibbs energy of reaction for tx_akg_e2c, no gene assigned.
- 1000 flux forward coupling for R_tx_akg_e2c → 1000 ∆rG' forward coupling for R_tx_akg_e2c + simultaneous use for R_tx_akg_e2c in the cytoplasm. forward use variable for tx_akg_e2c, no gene assigned.
- 1000 flux reverse coupling for R_tx_amet_c2erm → 1000 ∆rG' reverse coupling for R_tx_amet_c2erm + simultaneous use for R_tx_amet_c2erm in the cytoplasm. reverse use variable for tx_amet_c2erm, no gene assigned.
- ∆rG' for R_tx_amet_c2erm + ∆rG' reverse coupling for R_tx_amet_c2erm ⇌ ∆rG' forward coupling for R_tx_amet_c2erm in the cytoplasm. transformed Gibbs energy of reaction for tx_amet_c2erm, no gene assigned.
- 1000 flux forward coupling for R_tx_amet_c2erm → 1000 ∆rG' forward coupling for R_tx_amet_c2erm + simultaneous use for R_tx_amet_c2erm in the cytoplasm. forward use variable for tx_amet_c2erm, no gene assigned.
- 1000 flux reverse coupling for R_tx_amp_c2erm → 1000 ∆rG' reverse coupling for R_tx_amp_c2erm + simultaneous use for R_tx_amp_c2erm in the cytoplasm. reverse use variable for tx_amp_c2erm, no gene assigned.
- ∆rG' for R_tx_amp_c2erm + ∆rG' reverse coupling for R_tx_amp_c2erm ⇌ ∆rG' forward coupling for R_tx_amp_c2erm in the cytoplasm. transformed Gibbs energy of reaction for tx_amp_c2erm, no gene assigned.
- 1000 flux forward coupling for R_tx_amp_c2erm → 1000 ∆rG' forward coupling for R_tx_amp_c2erm + simultaneous use for R_tx_amp_c2erm in the cytoplasm. forward use variable for tx_amp_c2erm, no gene assigned.
- 1000 flux reverse coupling for R_tx_amp_c2lp → 1000 ∆rG' reverse coupling for R_tx_amp_c2lp + simultaneous use for R_tx_amp_c2lp in the cytoplasm. reverse use variable for tx_amp_c2lp, no gene assigned.
- ∆rG' for R_tx_amp_c2lp + ∆rG' reverse coupling for R_tx_amp_c2lp ⇌ ∆rG' forward coupling for R_tx_amp_c2lp in the cytoplasm. transformed Gibbs energy of reaction for tx_amp_c2lp, no gene assigned.
- 1000 flux forward coupling for R_tx_amp_c2lp → 1000 ∆rG' forward coupling for R_tx_amp_c2lp + simultaneous use for R_tx_amp_c2lp in the cytoplasm. forward use variable for tx_amp_c2lp, no gene assigned.